Path2Models BMID000000141900: Galactose metabolism
Organism: Arthrobacter arilaitensis (strain DSM 16368 / CIP 108037 / JCM 13566 / Re117)
17 reactions and 20 genes.
The model assigns no subsystems; reactions are grouped by the KEGG pathway of their KEGG reaction, so a group may be only a fragment of its pathway. Arrows are two-way because the pipeline did not curate directions.

1. alpha-D-Glucose 1-phosphate 1,6-phosphomutase, EC 5.4.2.10, 5.4.2.2, 5.4.2.5, 5.4.2.6, 5.4.2.8
   alpha-D-glucose 6-phosphate(2-) ⇌ alpha-D-glucose 1-phosphate(2-)  (intracellular)
   Genes: pgm or MetaCyc_GI6T_68_MONOMER

2. UTP:alpha-D-glucose-1-phosphate uridylyltransferase, EC 2.7.7.9
   H(+) + diphosphate(3-) + UDP-D-glucose(2-) ⇌ H(+) + UTP (3-) + alpha-D-glucose 1-phosphate(2-)  (intracellular)
   Genes: galU or MetaCyc_GI6T_1565_MONOMER

3. UDP-glucose:alpha-D-galactose-1-phosphate uridylyltransferase, EC 2.7.7.12
   alpha-D-galactose 1-phosphate(2-) + UDP-D-glucose(2-) ⇌ alpha-D-glucose 1-phosphate(2-) + UDP-alpha-D-galactose  (intracellular)
   Genes: galT or MetaCyc_GI6T_3625_MONOMER

4. UDP-glucose 4-epimerase, EC 5.1.3.2
   UDP-D-glucose(2-) ⇌ UDP-alpha-D-galactose  (intracellular)
   Genes: galE or galE or MetaCyc_GI6T_1538_MONOMER or MetaCyc_GI6T_3623_MONOMER

5. UTP:alpha-D-galactose-1-phosphate uridylyltransferase, EC 2.7.7.10
   H(+) + diphosphate(3-) + UDP-alpha-D-galactose ⇌ H(+) + UTP (3-) + alpha-D-galactose 1-phosphate(2-)  (intracellular)
   Genes: galT

6. ATP:D-galactose 1-phosphotransferase, EC 2.7.1.6
   H(+) + alpha-D-galactose 1-phosphate(2-) + ADP ⇌ ATP + D-galactopyranose  (intracellular)
   Genes: galK

7. UTP:D-Tagatose 6-phosphate 1-phosphotransferase, EC 2.7.1.11
   2 H(+) + D-tagatose 1,6-bisphosphate + UDP ⇌ UTP (3-) + D-tagatofuranose 6-phosphate(2-)  (intracellular)
   Genes: AARI_RS12850

8. ATP:D-tagatose-6-phosphate 1-phosphotransferase, EC 2.7.1.11, 2.7.1.144, 2.7.1.145, 2.7.1.56
   H(+) + D-tagatose 1,6-bisphosphate + ADP ⇌ ATP + D-tagatofuranose 6-phosphate(2-)  (intracellular)
   Genes: AARI_RS12850

9. CTP:D-Tagatose 6-phosphate 1-phosphotransferase, EC 2.7.1.11
   2 H(+) + D-tagatose 1,6-bisphosphate + CDP ⇌ CTP(3-) + D-tagatofuranose 6-phosphate(2-)  (intracellular)
   Genes: AARI_RS12850

10. ITP:D-Tagatose 6-phosphate 1-phosphotransferase, EC 2.7.1.11
   2 H(+) + D-tagatose 1,6-bisphosphate + IDP ⇌ ITP(3-) + D-tagatofuranose 6-phosphate(2-)  (intracellular)
   Genes: AARI_RS12850

11. 2-dehydro-3-deoxy-D-galactonate-6-phosphate D-glyceraldehyde-3-phosphate-lyase (pyruvate-forming), EC 4.1.2.21
   pyruvate + D-glyceraldehyde 3-phosphate ⇌ 6-phosphonato-2-dehydro-3-deoxy-D-galactate(3-)  (intracellular)
   Genes: AARI_RS16975 or MetaCyc_GI6T_3431_MONOMER

12. ATP:2-dehydro-3-deoxy-galactonokinase, EC 2.7.1.58
   H(+) + ADP + 6-phosphonato-2-dehydro-3-deoxy-D-galactate(3-) ⇌ 2-dehydro-3-deoxy-D-galactonate + ATP  (intracellular)
   Genes: AARI_RS16980 or MetaCyc_GI6T_3432_MONOMER

13. D-Galactonate hydro-lyase, EC 4.2.1.6
   D-galactonate ⇌ 2-dehydro-3-deoxy-D-galactonate + H2O  (intracellular)
   Genes: dgoD or MetaCyc_GI6T_3430_MONOMER

14. sucrose glucohydrolase, EC 3.2.1.10, 3.2.1.20, 3.2.1.26, 3.2.1.48
   sucrose + H2O ⇌ beta-D-fructofuranose + D-glucopyranose  (intracellular)
   Genes: AARI_RS07170

15. ATP:alpha-D-glucose 6-phosphotransferase, EC 2.7.1.1, 2.7.1.2
   H(+) + alpha-D-glucose 6-phosphate(2-) + ADP ⇌ ATP + alpha-D-glucose  (intracellular)
   Genes: ppgK

16. alpha-D-Glucose 6-phosphate phosphohydrolase, EC 3.1.3.9
   H2O + alpha-D-glucose 6-phosphate(2-) ⇌ phosphate + alpha-D-glucose  (intracellular)
   Genes: ppgK

17. N-acetyl-D-galactosamine 6-phosphate amidohydrolase, EC 3.5.1.25
   H2O + N-acetyl-D-galactosamine 6-phosphate ⇌ acetate + D-galactosamine 6-phosphate  (intracellular)
   Genes: MetaCyc_GI6T_1372_MONOMER

Genes: pgm, MetaCyc_GI6T_68_MONOMER, galU, MetaCyc_GI6T_1565_MONOMER, AARI_RS12850, AARI_RS16975, MetaCyc_GI6T_3431_MONOMER, AARI_RS07170, galE, MetaCyc_GI6T_1538_MONOMER, MetaCyc_GI6T_3623_MONOMER, galT, MetaCyc_GI6T_3625_MONOMER, galK, AARI_RS16980, MetaCyc_GI6T_3432_MONOMER, dgoD, MetaCyc_GI6T_3430_MONOMER, ppgK, MetaCyc_GI6T_1372_MONOMER